Peptide metabolism in Ruminococcus bromii L2-63
Subsystem of AGORA 1.03 Ruminococcus bromii L2-63, a genome-scale metabolic model of Ruminococcus bromii L2-63. It holds 18 reactions and 3 genes.

1. Hydrolysis of L-alanyl-L-aspartate (ALAASP1c)
   L-alanyl-L-aspartate + H2O <=> L-alanine + L-aspartate(1-)  (cytosol)
   Genes: 657321.5.peg.1748 or 657321.5.peg.424 or 657321.5.peg.463

2. Hydrolysis of L-alanyl-L-glutamine (ALAGLN1c)
   L-alanyl-L-glutamine + H2O <=> L-alanine + L-glutamine  (cytosol)
   Genes: 657321.5.peg.1748 or 657321.5.peg.424 or 657321.5.peg.463

3. Hydrolysis of L-alanyl-L-glutamate (ALAGLU1c)
   L-alanyl-L-glutamate + H2O <=> L-alanine + L-glutamate(1-)  (cytosol)
   Genes: 657321.5.peg.1748 or 657321.5.peg.424 or 657321.5.peg.463

4. Hydrolysis of L-alanylglycine (ALAGLY1c)
   L-alanylglycine + H2O <=> L-alanine + Glycine  (cytosol)
   Genes: 657321.5.peg.1748 or 657321.5.peg.424 or 657321.5.peg.463

5. Hydrolysis of L-alanyl-L-histidine (ALAHIS1c)
   L-alanyl-L-histidine + H2O <=> L-alanine + L-histidine  (cytosol)
   Genes: 657321.5.peg.1748 or 657321.5.peg.424 or 657321.5.peg.463

6. Hydrolysis of L-alanyl-L-leucine (ALALEU1c)
   L-alanyl-L-leucine + H2O <=> L-alanine + L-leucine  (cytosol)
   Genes: 657321.5.peg.1748 or 657321.5.peg.424 or 657321.5.peg.463

7. Hydrolysis of L-alanyl-L-threonine (ALATHR1c)
   L-alanyl-L-threonine + H2O <=> L-alanine + L-threonine  (cytosol)
   Genes: 657321.5.peg.1748 or 657321.5.peg.424 or 657321.5.peg.463

8. Hydrolysis of L-methionyl-L-alanine (METALA1c)
   H2O + L-methionyl-L-alanine <=> L-alanine + L-methionine  (cytosol)
   Genes: 657321.5.peg.1748 or 657321.5.peg.424 or 657321.5.peg.463

9. Hydrolysis of Glycyl-L-methionine (GLYMET1c)
   Glycyl-L-methionine + H2O <=> Glycine + L-methionine  (cytosol)
   Genes: 657321.5.peg.1748 or 657321.5.peg.424 or 657321.5.peg.463

10. Hydrolysis of Glycyl-L-asparagine (GLYASN1c)
   Glycyl-L-asparagine + H2O <=> L-asparagine + Glycine  (cytosol)
   Genes: 657321.5.peg.1748 or 657321.5.peg.424 or 657321.5.peg.463

11. Hydrolysis of Glycyl-L-aspartate (GLYASP1c)
   Glycyl-L-aspartate + H2O <=> L-aspartate(1-) + Glycine  (cytosol)
   Genes: 657321.5.peg.1748 or 657321.5.peg.424 or 657321.5.peg.463

12. Hydrolysis of Glycyl-L-glutamine (GLYGLN1c)
   Glycyl-L-glutamine + H2O <=> L-glutamine + Glycine  (cytosol)
   Genes: 657321.5.peg.1748 or 657321.5.peg.424 or 657321.5.peg.463

13. Hydrolysis of Glycyl-L-glutamate (GLYGLU1c)
   Glycyl-L-glutamate + H2O <=> L-glutamate(1-) + Glycine  (cytosol)
   Genes: 657321.5.peg.1748 or 657321.5.peg.424 or 657321.5.peg.463

14. Hydrolysis of Glycylleucine (GLYLEUHYDROc), EC 3.4.11.2
   Glycylleucine + H2O <=> Glycine + L-leucine  (cytosol)
   Genes: 657321.5.peg.1748 or 657321.5.peg.424 or 657321.5.peg.463

15. Hydrolysis of Glycylphenylalanine (GLYPHEHYc), EC 3.4.11.2, 3.4.13
   Glycylphenylalanine + H2O <=> Glycine + L-phenylalanine  (cytosol)
   Genes: 657321.5.peg.1748 or 657321.5.peg.424 or 657321.5.peg.463

16. Hydrolysis of Prolylglycine (GLYPROPRO1c), EC 3.4.13.18
   Glycylproline + H2O <=> Glycine + L-proline  (cytosol)
   Genes: 657321.5.peg.1748 or 657321.5.peg.424 or 657321.5.peg.463

17. Hydrolysis of Glycyl-L-tyrosine (GLYTYR1c)
   Glycyl-L-tyrosine + H2O <=> Glycine + L-tyrosine  (cytosol)
   Genes: 657321.5.peg.1748 or 657321.5.peg.424 or 657321.5.peg.463

18. Gly-Cys aminopeptidase (AMPTASEGC)
   Gly-Cys + H2O => L-cysteine + Glycine  (cytosol)
   Genes: 657321.5.peg.1748 or 657321.5.peg.424 or 657321.5.peg.463